One subsystem of Path2Models BMID000000140888, a genome-scale metabolic model of Cyanothece sp. (strain PCC 7425 / ATCC 29141): 25 reactions and 44 genes.
The model assigns no subsystems; reactions are grouped by the KEGG pathway of their KEGG reaction, so a group may be only a fragment of its pathway. Arrows are two-way because the pipeline did not curate directions.

1. D-fructose-1,6-bisphosphate D-glyceraldehyde-3-phosphate-lyase (glycerone-phosphate-forming), EC 4.1.2.13
   D-fructofuranose 1,6-bisphosphate(4-) <=> D-glyceraldehyde 3-phosphate + glycerone phosphate  (intracellular)
   Genes: Cyan7425_2028 or Cyan7425_2029 or MetaCyc_GJDE_1848_MONOMER or MetaCyc_GJDE_1849_MONOMER or MetaCyc_GJDE_3877_MONOMER
   KEGG R01068, R01070

2. 2-dehydro-3-deoxy-D-gluconate-6-phosphate D-glyceraldehyde-3-phosphate-lyase, EC 4.1.2.-, 4.1.2.14
   pyruvate + D-glyceraldehyde 3-phosphate <=> 2-dehydro-3-deoxy-6-phosphonato-D-gluconate(3-)  (intracellular)
   Genes: Cyan7425_4279
   KEGG R05605

3. 2-deoxy-D-ribose-5-phosphate acetaldehyde-lyase (D-glyceraldehyde-3-phosphate-forming), EC 4.1.2.4
   D-glyceraldehyde 3-phosphate + acetaldehyde <=> 2-deoxy-D-ribofuranose 5-phosphate(2-)  (intracellular)
   Genes: Cyan7425_0977 or MetaCyc_GJDE_792_MONOMER
   KEGG R01066

4. 2-deoxy-D-ribose 1-phosphate 1,5-phosphomutase, EC 5.4.2.7
   2-deoxy-alpha-D-ribose 1-phosphate(2-) <=> 2-deoxy-D-ribofuranose 5-phosphate(2-)  (intracellular)
   KEGG R02749

5. Sedoheptulose-7-phosphate:D-glyceraldehyde-3-phosphate glycolaldehyde transferase, EC 2.2.1.1
   sedoheptulose 7-phosphate(2-) + D-glyceraldehyde 3-phosphate <=> D-xylulose 5-phosphate(2-) + D-ribose 5-phosphate  (intracellular)
   Genes: Cyan7425_4511 or MetaCyc_GJDE_4357_MONOMER
   KEGG R01641

6. ATP:D-ribose-5-phosphate diphosphotransferase, EC 2.7.6.1
   H(+) + AMP + 5-phosphoribosyl diphosphate <=> ATP + D-ribose 5-phosphate  (intracellular)
   Genes: Cyan7425_4733 or MetaCyc_GJDE_4579_MONOMER
   KEGG R01049

7. D-ribose-5-phosphate aldose-ketose-isomerase, EC 5.3.1.20, 5.3.1.6
   D-ribulose 5-phosphate(2-) <=> D-ribose 5-phosphate  (intracellular)
   Genes: Cyan7425_4885 or MetaCyc_GJDE_4731_MONOMER
   KEGG R01056

8. D-Ribose 1,5-phosphomutase, EC 5.4.2.2, 5.4.2.7
   alpha-D-ribose 1-phosphate(2-) <=> D-ribose 5-phosphate  (intracellular)
   Genes: Cyan7425_0424
   KEGG R01057

9. D-Ribulose-5-phosphate 3-epimerase, EC 5.1.3.1
   D-xylulose 5-phosphate(2-) <=> D-ribulose 5-phosphate(2-)  (intracellular)
   Genes: Cyan7425_1996 or MetaCyc_GJDE_1816_MONOMER
   KEGG R01529

10. 6-phospho-D-gluconate:NADP+ 2-oxidoreductase (decarboxylating), EC 1.1.1.-, 1.1.1.44
   CO(2) + D-ribulose 5-phosphate(2-) + NADPH <=> 6-phosphonatooxy-D-gluconate + NADP(+)  (intracellular)
   Genes: Cyan7425_1582 or MetaCyc_GJDE_1401_MONOMER
   KEGG R01528

11. 6-Phospho-D-glucono-1,5-lactone lactonohydrolase, EC 3.1.1.31
   H2O + 6-O-phosphono-D-glucono-1,5-lactone <=> H(+) + 6-phosphonatooxy-D-gluconate  (intracellular)
   Genes: Cyan7425_2709 or MetaCyc_GJDE_2538_MONOMER
   KEGG R02035

12. ATP:D-Gluconate 6-phosphotransferase, EC 2.7.1.12
   H(+) + 6-phosphonatooxy-D-gluconate + ADP <=> ATP + D-gluconate  (intracellular)
   Genes: Cyan7425_0770
   KEGG R01737

13. D-Glucono-1,5-lactone lactonohydrolase, EC 3.1.1.17
   H2O + D-glucono-1,5-lactone <=> H(+) + D-gluconate  (intracellular)
   KEGG R01519

14. D-glucose-6-phosphate:NADP+ 1-oxidoreductase, EC 1.1.1.49
   H(+) + 6-O-phosphono-D-glucono-1,5-lactone + NADPH <=> NADP(+) + beta-D-glucose 6-phosphate(2-)  (intracellular)
   Genes: Cyan7425_3427 or MetaCyc_GJDE_3258_MONOMER
   KEGG R00835, R02736

15. alpha-D-Glucose 6-phosphate ketol-isomerase, EC 5.1.3.15, 5.3.1.9
   alpha-D-glucose 6-phosphate(2-) <=> beta-D-glucose 6-phosphate(2-)  (intracellular)
   Genes: Cyan7425_0747
   KEGG R02739

16. beta-D-Glucose:NADP+ 1-oxoreductase, EC 1.1.1.119, 1.1.1.47
   H(+) + D-glucono-1,5-lactone + NADPH <=> beta-D-glucose + NADP(+)  (intracellular)
   Genes: Cyan7425_1811 or Cyan7425_4436
   KEGG R01521

17. beta-D-Glucose:NAD+ 1-oxoreductase, EC 1.1.1.118, 1.1.1.47
   H(+) + NADH(2-) + D-glucono-1,5-lactone <=> beta-D-glucose + NAD(+)  (intracellular)
   Genes: Cyan7425_1811 or Cyan7425_4436
   KEGG R01520

18. beta-D-Glucose:oxygen 1-oxidoreductase, EC 1.1.3.4, 1.1.3.5
   beta-D-glucose + dioxygen <=> hydrogen peroxide + D-glucono-1,5-lactone  (intracellular)
   Genes: Cyan7425_1811 or Cyan7425_4436
   KEGG R01522

19. D-Fructose 6-phosphate:D-glyceraldehyde-3-phosphate glycolaldehyde transferase, EC 2.2.1.1
   D-xylulose 5-phosphate(2-) + D-erythrose 4-phosphate(2-) <=> D-glyceraldehyde 3-phosphate + beta-D-fructofuranose 6-phosphate(2-)  (intracellular)
   Genes: Cyan7425_4511 or MetaCyc_GJDE_4357_MONOMER
   KEGG R01067, R01830

20. sedoheptulose-7-phosphate:D-glyceraldehyde-3-phosphate glyceronetransferase, EC 2.2.1.2
   D-erythrose 4-phosphate(2-) + beta-D-fructofuranose 6-phosphate(2-) <=> sedoheptulose 7-phosphate(2-) + D-glyceraldehyde 3-phosphate  (intracellular)
   Genes: Cyan7425_2813 or Cyan7425_3428 or MetaCyc_GJDE_2642_MONOMER or MetaCyc_GJDE_3259_MONOMER
   KEGG R01827, R08575

21. D-Xylulose 5-phosphate D-glyceraldehyde-3-phosphate-lyase (adding phosphate; acetyl-phosphate-forming), EC 4.1.2.22, 4.1.2.9
   H2O + acetyl phosphate(2-) + D-glyceraldehyde 3-phosphate <=> D-xylulose 5-phosphate(2-) + phosphate  (intracellular)
   Genes: Cyan7425_1849 or Cyan7425_2009 or MetaCyc_GJDE_615_MONOMER or MetaCyc_GJDE_1668_MONOMER or MetaCyc_GJDE_1829_MONOMER
   KEGG R01621

22. ATP:D-fructose-6-phosphate 1-phosphotransferase, EC 2.7.1.11
   H(+) + D-fructofuranose 1,6-bisphosphate(4-) + ADP <=> ATP + beta-D-fructofuranose 6-phosphate(2-)  (intracellular)
   Genes: Cyan7425_2651 or Cyan7425_3429 or Cyan7425_3502 or MetaCyc_GJDE_2481_MONOMER or MetaCyc_GJDE_4472_MONOMER
   KEGG R00756, R04779

23. D-Fructose-1,6-bisphosphate 1-phosphohydrolase, EC 3.1.3.11
   H2O + D-fructofuranose 1,6-bisphosphate(4-) <=> beta-D-fructofuranose 6-phosphate(2-) + phosphate  (intracellular)
   Genes: Cyan7425_3429 or Cyan7425_3502 or Cyan7425_2651 or MetaCyc_GJDE_3260_MONOMER or MetaCyc_GJDE_3333_MONOMER
   KEGG R00762, R04780

24. alpha-D-Glucose 6-phosphate ketol-isomerase, EC 5.3.1.9
   beta-D-fructofuranose 6-phosphate(2-) <=> alpha-D-glucose 6-phosphate(2-)  (intracellular)
   Genes: Cyan7425_0747 or MetaCyc_GJDE_559_MONOMER
   KEGG R02740

25. ADP:D-fructose-6-phosphate 1-phosphotransferase, EC 2.7.1.146
   H(+) + AMP + D-fructofuranose 1,6-bisphosphate(4-) <=> ADP + beta-D-fructofuranose 6-phosphate(2-)  (intracellular)
   Genes: Cyan7425_2651 or Cyan7425_3429 or Cyan7425_3502
   KEGG R05805, R09084

Subsystem: Pentose phosphate pathway